AGORA2 Escherichia coli KTE37: Nitrogen metabolism
Organism: Escherichia coli KTE37
4 reactions and 4 genes.

- H2O + NAD+ + Ammonium <-> 2 H+ + Hydroxylamine + NADH in the cytosol. NADH:hydroxylamine oxidoreductase, encoded by WG5_RS10840 or WP_000458796.1.
- NADH + 2 Nitric oxide + 2 O2 -> H+ + NAD+ + 2 Nitrate in the cytosol. nitric oxide dioxygenase (EC 1.14.12.17), encoded by 1169354.3.3385_88.peg.
- NADPH + 2 Nitric oxide + 2 O2 -> H+ + NADP+ + 2 Nitrate in the cytosol. nitric oxide dioxygenase (EC 1.14.12.17), encoded by 1169354.3.3385_88.peg.
- H2O + 2 H+ + (-)-Ureidoglycolate -> CO2 + glyoxylate + 2 Ammonium in the cytosol. Ureidoglycolate hydrolase (EC 3.5.3.19), encoded by WG5_RS12950.